Cholesterol metabolism in Escherichia coli 2780750
Subsystem of AGORA2 Escherichia coli 2780750, a genome-scale metabolic model of Escherichia coli 2780750, version 2.01. It holds 5 reactions and 6 genes.

1. Dimethylallyltranstransferase (DMATT), EC 2.5.1.1
   Dimethylallyl diphosphate + Isopentenyl diphosphate => Geranyl diphosphate + Diphosphate  (cytosol)
   Genes: (WP_000347235.1 or EC2780750_RS02820) and unknown genes and EC2780750_RS17665
   Rhea 22411; KEGG R01658; MetaNetX MNXR97512

2. Geranyltranstransferase (GRTT), EC 2.5.1.10
   Geranyl diphosphate + Isopentenyl diphosphate => Farnesyl diphosphate + Diphosphate  (cytosol)
   Genes: ((WP_000347235.1 or EC2780750_RS02820) and unknown genes and EC2780750_RS17665) or (EC2780750_RS02820 or WP_000347235.1)
   Rhea 19364; KEGG R02003; MetaNetX MNXR99634

3. Farnesyltranstransferase (FRTT), EC 2.5.1.29
   Farnesyl diphosphate + Isopentenyl diphosphate => 2-trans,6-trans,10-trans-geranylgeranyl diphosphate(3-) + Diphosphate  (cytosol)
   Genes: EC2780750_RS17665
   MetaNetX MNXR55435

4. Farnesyltranstransferase (Trans, Trans, Cis-Geranylgeranyl Diphosphate-Generating) (FT), EC 2.5.1.-
   Farnesyl diphosphate + Isopentenyl diphosphate => Diphosphate + trans,trans,cis-Geranylgeranyl diphosphate  (cytosol)
   Genes: EC2780750_RS01405
   MetaNetX MNXR99666

5. Squalene epoxidase (nad[c]) (SQLE)
   H+ + NADH + O2 + squalene => (S)-2,3-epoxysqualene + H2O + NAD+  (cytosol)
   Genes: WP_000823671.1 or WP_001461838.1
   MetaNetX MNXR4898

Genes: WP_000347235.1, EC2780750_RS02820, EC2780750_RS17665, EC2780750_RS01405, WP_000823671.1, WP_001461838.1